Path2Models BMID000000140254: Pantothenate and CoA biosynthesis
Organism: Halobacterium salinarum (strain ATCC 700922 / JCM 11081 / NRC-1)
10 reactions and 8 genes.
The model assigns no subsystems; reactions are grouped by the KEGG pathway of their KEGG reaction, so a group may be only a fragment of its pathway. Arrows are two-way because the pipeline did not curate directions.

1. L-Valine:2-oxoglutarate aminotransferase (MNXR32586_i), EC 2.6.1.42, 2.6.1.6
   3-methyl-2-oxobutanoate + L-glutamate <-> L-valine zwitterion + 2-oxoglutarate  (intracellular)
   Genes: VNG_RS01510 or VNG_RS08225

2. 5,10-Methylenetetrahydrofolate:3-methyl-2-oxobutanoate hydroxymethyltransferase (MNXR3626_i), EC 2.1.2.11
   (6R)-5,10-methylenetetrahydrofolate + H2O + 3-methyl-2-oxobutanoate <-> (6S)-5,6,7,8-tetrahydrofolate + 2-dehydropantoate  (intracellular)
   Genes: panB

3. (R)-Pantoate:NADP+ 2-oxidoreductase (MNXR1788_i), EC 1.1.1.169
   H(+) + NADPH + 2-dehydropantoate <-> NADP(+) + (R)-pantoate  (intracellular)
   Genes: VNG_RS02860

4. ATP:(R)-pantoate 4-phosphotransferase (MNXR9106_i), EC 2.7.1.169
   H(+) + (R)-4-phosphonatopantoate + ADP <-> ATP + (R)-pantoate  (intracellular)
   Genes: VNG_RS01025

5. N-[(R)-4'-Phosphopantothenoyl]-L-cysteine carboxy-lyase (MNXR4382_i), EC 4.1.1.36
   H(+) + N-[(R)-4-phosphonatopantothenoyl]-L-cysteinate <-> CO(2) + D-pantetheine 4'-phosphate  (intracellular)
   Genes: coaBC

6. ATP:pantetheine-4'-phosphate adenylyltransferase (MNXR4514_i), EC 2.7.7.3
   H(+) + ATP + D-pantetheine 4'-phosphate <-> diphosphate(3-) + 3'-dephospho-CoA(2-)  (intracellular)
   Genes: VNG_RS05435

7. Dephospho-CoA nucleotidohydrolase (MNXR1773_i), EC 3.6.1.9
   H2O + 3'-dephospho-CoA(2-) <-> 2 H(+) + AMP + D-pantetheine 4'-phosphate  (intracellular)
   Genes: VNG_RS05435

8. (R)-4'-Phosphopantothenate:L-cysteine ligase (MNXR4401_i), EC 6.3.2.5
   H(+) + diphosphate(3-) + AMP + N-[(R)-4-phosphonatopantothenoyl]-L-cysteinate <-> ATP + (R)-4'-phosphopantothenate + L-cysteine zwitterion  (intracellular)
   Genes: coaBC

9. (R)-4'-Phosphopantothenate:L-cysteine ligase (MNXR4400_i), EC 6.3.2.5
   (R)-4'-phosphopantothenate + L-cysteine zwitterion + CTP(3-) <-> H(+) + diphosphate(3-) + CMP + N-[(R)-4-phosphonatopantothenoyl]-L-cysteinate  (intracellular)
   Genes: coaBC

10. (R)-4-phosphopantoate:beta-alanine ligase (AMP-forming) (MNXR9115_i), EC 6.3.2.36
   H(+) + diphosphate(3-) + AMP + (R)-4'-phosphopantothenate <-> beta-alanine zwitterion + (R)-4-phosphonatopantoate + ATP  (intracellular)
   Genes: VNG_RS01020